A KEGG organism pathway
Organism: Actinobacillus genomosp. 2 (Prokaryotes > Bacteria > other Gammaproteobacteria > Actinobacillus)
Genes are placed on KEGG's reference pathway by orthology. The organism may not use every step.

## Genes
secY (NYR60_06840): preprotein translocase subunit SecY [K03076]
secE (NYR60_07235): preprotein translocase subunit SecE [K03073]
secD (NYR60_01555): protein translocase subunit SecD [K03072]
secF (NYR60_01560): protein translocase subunit SecF [K03074]
yajC (NYR60_01550): preprotein translocase subunit YajC [K03210]
yidC (NYR60_08595): membrane protein insertase YidC [K03217]
secA (NYR60_03875): preprotein translocase subunit SecA [K03070; EC 7.4.2.8]
secB (NYR60_08795): protein-export chaperone SecB [K03071]
ffh (NYR60_08035): signal recognition particle protein [K03106; EC 3.6.5.4]
ffs (NYR60_02500): signal recognition particle sRNA small type [K01983]
ftsY (NYR60_00095): signal recognition particle-docking protein FtsY [K03110]
tatA (NYR60_05830): Sec-independent protein translocase subunit TatA [K03116]
tatB (NYR60_05825): Sec-independent protein translocase protein TatB [K03117]
tatC (NYR60_05820): twin-arginine translocase subunit TatC [K03118]
lspA (NYR60_08340): signal peptidase II [K03101; EC 3.4.23.36]

The pathway described above: Protein export - Actinobacillus genomosp. 2
KEGG pathway agk03060
Class: Genetic Information Processing > Folding, sorting and degradation

The protein export is the active transport of proteins from the cytoplasm to the exterior of the cell, or to the periplasmic compartment in Gram-negative bacteria. The sec dependent pathway is the general protein export system that transports newly synthesized proteins into or across the cell membrane. The translocation channel is formed from a conserved trimeric membrane protein complex, called the Sec61/SecY complex. The twin-arginine translocation (Tat) pathway is another protein transport system that transports folded proteins in bacteria, archaea, and chloroplasts. Many Tat systems comprise three functionally different membrane proteins, TatA, TatB, and TatC, but TatA and TatE seem to have overlapping functions, with TatA having by far the more important role.
